Path2Models BMID000000141987: Biosynthesis of siderophore group nonribosomal peptides
Organism: Acinetobacter calcoaceticus (strain PHEA-2)
3 reactions and 9 genes.
The model assigns no subsystems; reactions are grouped by the KEGG pathway of their KEGG reaction, so a group may be only a fragment of its pathway. Arrows are two-way because the pipeline did not curate directions.

- chorismate(2-) <=> isochorismate(2-) in the intracellular. chorismate hydroxymutase (EC 5.4.4.2, 5.4.99.6), encoded by basJ or MetaCyc_GH86_1882_MONOMER. KEGG R01717.
- H2O + isochorismate(2-) <=> 2,3-dihydroxy-2,3-dihydrobenzoate + pyruvate in the intracellular. Isochorismate pyruvate-hydrolase (EC 3.3.2.1), encoded by dhbB or basF or MetaCyc_GH86_1890_MONOMER or MetaCyc_GH86_2314_MONOMER or MetaCyc_GH86_2828_MONOMER. KEGG R03037.
- H(+) + NADH(2-) + 2,3-dihydroxybenzoate <=> 2,3-dihydroxy-2,3-dihydrobenzoate + NAD(+) in the intracellular. 2,3-dihydro-2,3-dihydroxybenzoate:NAD+ oxidoreductase (EC 1.3.1.28), encoded by entA or MetaCyc_GH86_1135_MONOMER. KEGG R01505.